Acyl-CoA hydrolysis in Homo sapiens
Subsystem of blankName (saracardoso/Metabolic_Models), a genome-scale metabolic model of Homo sapiens. It holds 62 reactions and 8 genes.

1. MAR00154, EC 3.1.2.2
   H2O + propanoyl-CoA -> CoA + H+ + propanoate  (cytosol)
   Genes: ACOT7 or ACOT2 or ACOT9 or BAAT or ACOT4 or ACOT1 or ACOT6
   Evidence: PMID 11013297, 11013297
   Rhea 40104, 40103

2. MAR00189, EC 3.1.2.2
   H2O + lauroyl-CoA -> CoA + H+ + lauric acid  (cytosol)
   Genes: ACOT7 or ACOT2 or BAAT or ACOT4 or ACOT1 or ACOT6 Closed in the default model.

3. MAR00193, EC 3.1.2.2
   H2O + tridecanoyl-CoA -> CoA + H+ + tridecylic acid  (cytosol)
   Genes: ACOT7 or ACOT2 or BAAT or ACOT4 or ACOT1 or ACOT6 Closed in the default model.

4. MAR00197, EC 3.1.2.2
   H2O + myristoyl-CoA -> CoA + H+ + myristic acid  (cytosol)
   Genes: ACOT7 or ACOT2 or BAAT or ACOT4 or ACOT1 or ACOT6 Closed in the default model.

5. MAR00201, EC 3.1.2.2
   (9E)-tetradecenoyl-CoA + H2O -> (9E)-tetradecenoic acid + CoA + H+  (cytosol)
   Genes: ACOT7 or ACOT2 or BAAT or ACOT4 or ACOT1 or ACOT6 Closed in the default model.

6. MAR00206, EC 3.1.2.2
   (7Z)-tetradecenoyl-CoA + H2O -> (7Z)-tetradecenoic acid + CoA + H+  (cytosol)
   Genes: ACOT7 or ACOT2 or BAAT or ACOT4 or ACOT1 or ACOT6 Closed in the default model.

7. MAR00210, EC 3.1.2.2
   5-tetradecenoyl-CoA + H2O -> CoA + H+ + physeteric acid  (cytosol)
   Genes: ACOT7 or ACOT2 or BAAT or ACOT4 or ACOT1 or ACOT6 Closed in the default model.

8. MAR00214, EC 3.1.2.2
   H2O + pentadecanoyl-CoA -> CoA + H+ + pentadecylic acid  (cytosol)
   Genes: ACOT7 or ACOT2 or BAAT or ACOT4 or ACOT1 or ACOT6 Closed in the default model.

9. MAR00223, EC 3.1.2.2
   H2O + palmitoyl-CoA -> CoA + H+ + palmitate  (cytosol)
   Genes: ACOT7 or ACOT2 or BAAT or ACOT4 or ACOT1 or ACOT6
   KEGG R01274 Closed in the default model.

10. MAR00230, EC 3.1.2.2
   H2O + palmitoleoyl-CoA -> CoA + H+ + palmitolate  (cytosol)
   Genes: ACOT7 or ACOT2 or BAAT or ACOT4 or ACOT1 or ACOT6 Closed in the default model.

11. MAR00234, EC 3.1.2.2
   7-hexadecenoyl-CoA + H2O -> 7-palmitoleic acid + CoA + H+  (cytosol)
   Genes: ACOT7 or ACOT2 or BAAT or ACOT4 or ACOT1 or ACOT6 Closed in the default model.

12. MAR00238, EC 3.1.2.2
   H2O + heptadecanoyl-CoA -> CoA + H+ + margaric acid  (cytosol)
   Genes: ACOT7 or ACOT2 or BAAT or ACOT4 or ACOT1 or ACOT6 Closed in the default model.

13. MAR00242, EC 3.1.2.2
   (10Z)-heptadecenoyl-CoA + H2O -> (10Z)-heptadecenoic acid + CoA + H+  (cytosol)
   Genes: ACOT7 or ACOT2 or BAAT or ACOT4 or ACOT1 or ACOT6 Closed in the default model.

14. MAR00246, EC 3.1.2.2
   9-heptadecenoyl-CoA + H2O -> 9-heptadecylenic acid + CoA + H+  (cytosol)
   Genes: ACOT7 or ACOT2 or BAAT or ACOT4 or ACOT1 or ACOT6 Closed in the default model.

15. MAR00250, EC 3.1.2.2
   H2O + stearoyl-CoA -> CoA + H+ + stearate  (cytosol)
   Genes: ACOT7 or ACOT2 or BAAT or ACOT4 or ACOT1 or ACOT6
   Evidence: PMID 10092594, 9153233, 16103133, 16940157, 16103133, 16940157, 10578051, 16103133, 16940157, 16103133, 16940157, 16103133, 16940157, 16940157
   KEGG R08174; MetaNetX MNXR99133 Closed in the default model.

16. MAR00256, EC 3.1.2.2
   (13Z)-octadecenoyl-CoA + H2O -> (13Z)-octadecenoic acid + CoA + H+  (cytosol)
   Genes: ACOT7 or ACOT2 or BAAT or ACOT4 or ACOT1 or ACOT6 Closed in the default model.

17. MAR00260, EC 3.1.2.2
   cis-vaccenoyl-CoA + H2O -> cis-vaccenic acid + CoA + H+  (cytosol)
   Genes: ACOT7 or ACOT2 or BAAT or ACOT4 or ACOT1 or ACOT6 Closed in the default model.

18. MAR00264, EC 3.1.2.2
   H2O + oleoyl-CoA -> CoA + H+ + oleate  (cytosol)
   Genes: ACOT7 or ACOT2 or BAAT or ACOT4 or ACOT1 or ACOT6
   MetaNetX MNXR99134 Closed in the default model.

19. MAR00268, EC 3.1.2.2
   (9E)-octadecenoyl-CoA + H2O -> CoA + elaidate + H+  (cytosol)
   Genes: ACOT7 or ACOT2 or BAAT or ACOT4 or ACOT1 or ACOT6 Closed in the default model.

20. MAR00272, EC 3.1.2.2
   (7Z)-octadecenoyl-CoA + H2O -> (7Z)-octadecenoic acid + CoA + H+  (cytosol)
   Genes: ACOT7 or ACOT2 or BAAT or ACOT4 or ACOT1 or ACOT6 Closed in the default model.

21. MAR00276, EC 3.1.2.2
   (6Z,9Z)-octadecadienoyl-CoA + H2O -> (6Z,9Z)-octadecadienoic acid + CoA + H+  (cytosol)
   Genes: ACOT7 or ACOT2 or BAAT or ACOT4 or ACOT1 or ACOT6 Closed in the default model.

22. MAR00280, EC 3.1.2.2
   H2O + nonadecanoyl-CoA -> CoA + H+ + nonadecylic acid  (cytosol)
   Genes: ACOT7 or ACOT2 or BAAT or ACOT4 or ACOT1 or ACOT6 Closed in the default model.

23. MAR00284, EC 3.1.2.2
   eicosanoyl-CoA + H2O -> CoA + eicosanoate + H+  (cytosol)
   Genes: ACOT7 or ACOT2 or BAAT or ACOT4 or ACOT1 or ACOT6
   Evidence: PMID 10092594, 9153233, 16103133, 16940157, 16103133, 16940157, 10578051, 16103133, 16940157, 16103133, 16940157, 16103133, 16940157, 16940157
   Rhea 40148, 40147; KEGG R08175; MetaNetX MNXR103462 Closed in the default model.

24. MAR00290, EC 3.1.2.2
   (13Z)-eicosenoyl-CoA + H2O -> (13Z)-eicosenoic acid + CoA + H+  (cytosol)
   Genes: ACOT7 or ACOT2 or BAAT or ACOT4 or ACOT1 or ACOT6 Closed in the default model.

25. MAR00294, EC 3.1.2.2
   (11Z)-eicosenoyl-CoA + H2O -> cis-gondoic acid + CoA + H+  (cytosol)
   Genes: ACOT7 or ACOT2 or BAAT or ACOT4 or ACOT1 or ACOT6
   KEGG R08186; MetaNetX MNXR103844 Closed in the default model.

26. MAR00298, EC 3.1.2.2
   9-eicosenoyl-CoA + H2O -> 9-eicosenoic acid + CoA + H+  (cytosol)
   Genes: ACOT7 or ACOT2 or BAAT or ACOT4 or ACOT1 or ACOT6 Closed in the default model.

27. MAR00302, EC 3.1.2.2
   (8Z,11Z)-eicosadienoyl-CoA + H2O -> 8,11-eicosadienoic acid + CoA + H+  (cytosol)
   Genes: ACOT7 or ACOT2 or BAAT or ACOT4 or ACOT1 or ACOT6 Closed in the default model.

28. MAR00306, EC 3.1.2.2
   (5Z,8Z,11Z)-eicosatrienoyl-CoA + H2O -> CoA + H+ + mead acid  (cytosol)
   Genes: ACOT7 or ACOT2 or BAAT or ACOT4 or ACOT1 or ACOT6 Closed in the default model.

29. MAR00310, EC 3.1.2.2
   H2O + heneicosanoyl-CoA -> CoA + H+ + henicosanoic acid  (cytosol)
   Genes: ACOT7 or ACOT2 or BAAT or ACOT4 or ACOT1 or ACOT6 Closed in the default model.

30. MAR00314, EC 3.1.2.2
   docosanoyl-CoA + H2O -> behenic acid + CoA + H+  (cytosol)
   Genes: ACOT7 or ACOT2 or BAAT or ACOT4 or ACOT1 or ACOT6
   Evidence: PMID 10092594, 9153233, 16103133, 16940157, 16103133, 16940157, 10578051, 16103133, 16940157, 16103133, 16940157, 16103133, 16940157, 16940157
   KEGG R08184; MetaNetX MNXR103463 Closed in the default model.

31. MAR00320, EC 3.1.2.2
   (13Z)-docosenoyl-CoA + H2O -> cis-erucic acid + CoA + H+  (cytosol)
   Genes: ACOT7 or ACOT2 or BAAT or ACOT4 or ACOT1 or ACOT6
   KEGG R08187; MetaNetX MNXR103845 Closed in the default model.

32. MAR00324, EC 3.1.2.2
   (11Z)-docosenoyl-CoA + H2O -> cis-cetoleic acid + CoA + H+  (cytosol)
   Genes: ACOT7 or ACOT2 or BAAT or ACOT4 or ACOT1 or ACOT6 Closed in the default model.

33. MAR00328, EC 3.1.2.2
   H2O + tricosanoyl-CoA -> CoA + H+ + tricosanoic acid  (cytosol)
   Genes: ACOT7 or ACOT2 or BAAT or ACOT4 or ACOT1 or ACOT6 Closed in the default model.

34. MAR00332, EC 3.1.2.2
   H2O + tetracosanoyl-CoA -> CoA + H+ + lignocerate  (cytosol)
   Genes: ACOT7 or ACOT2 or BAAT or ACOT4 or ACOT1 or ACOT6
   Evidence: PMID 10092594, 9153233, 16103133, 16940157, 16103133, 16940157, 10578051, 16103133, 16940157, 16103133, 16940157, 16103133, 16940157, 16940157
   KEGG R08185; MetaNetX MNXR103464, MNXR111757 Closed in the default model.

35. MAR00338, EC 3.1.2.2
   (15Z)-tetracosenoyl-CoA + H2O -> CoA + H+ + nervonic acid  (cytosol)
   Genes: ACOT7 or ACOT2 or BAAT or ACOT4 or ACOT1 or ACOT6
   KEGG R08188; MetaNetX MNXR103843 Closed in the default model.

36. MAR00342, EC 3.1.2.2
   H2O + hexacosanoyl-CoA -> cerotic acid + CoA + H+  (cytosol)
   Genes: ACOT7 or ACOT2 or BAAT or ACOT4 or ACOT1 or ACOT6 Closed in the default model.

37. MAR00346, EC 3.1.2.2
   H2O + hexacosenoyl-CoA -> CoA + H+ + ximenic acid  (cytosol)
   Genes: ACOT7 or ACOT2 or BAAT or ACOT4 or ACOT1 or ACOT6 Closed in the default model.

38. MAR00350, EC 3.1.2.2
   H2O + linolenoyl-CoA -> CoA + H+ + linolenate  (cytosol)
   Genes: ACOT7 or ACOT2 or BAAT or ACOT4 or ACOT1 or ACOT6
   KEGG R08178 Closed in the default model.

39. MAR00354, EC 3.1.2.2
   (6Z,9Z,12Z,15Z)-octadecatetraenoyl-CoA + H2O -> CoA + H+ + stearidonic acid  (cytosol)
   Genes: ACOT7 or ACOT2 or BAAT or ACOT4 or ACOT1 or ACOT6 Closed in the default model.

40. MAR00358, EC 3.1.2.2
   (8Z,11Z,14Z,17Z)-eicosatetraenoyl-CoA + H2O -> CoA + H+ + omega-3-arachidonic acid  (cytosol)
   Genes: ACOT7 or ACOT2 or BAAT or ACOT4 or ACOT1 or ACOT6 Closed in the default model.

41. MAR00362, EC 3.1.2.2
   (5Z,8Z,11Z,14Z,17Z)-eicosapentaenoyl-CoA + H2O -> CoA + EPA + H+  (cytosol)
   Genes: ACOT7 or ACOT2 or BAAT or ACOT4 or ACOT1 or ACOT6
   KEGG R08179 Closed in the default model.

42. MAR00366, EC 3.1.2.2
   (7Z,10Z,13Z,16Z,19Z)-docosapentaenoyl-CoA + H2O -> CoA + DPA + H+  (cytosol)
   Genes: ACOT7 or ACOT2 or BAAT or ACOT4 or ACOT1 or ACOT6
   KEGG R08189 Closed in the default model.

43. MAR00370, EC 3.1.2.2
   (9Z,12Z,15Z,18Z,21Z)-tetracosapentaenoyl-CoA + H2O -> (9Z,12Z,15Z,18Z,21Z)-TPA + CoA + H+  (cytosol)
   Genes: ACOT7 or ACOT2 or BAAT or ACOT4 or ACOT1 or ACOT6 Closed in the default model.

44. MAR00374, EC 3.1.2.2
   (6Z,9Z,12Z,15Z,18Z,21Z)-tetracosahexaenoyl-CoA + H2O -> (6Z,9Z,12Z,15Z,18Z,21Z)-THA + CoA + H+  (cytosol)
   Genes: ACOT7 or ACOT2 or BAAT or ACOT4 or ACOT1 or ACOT6 Closed in the default model.

45. MAR00378, EC 3.1.2.2
   (4Z,7Z,10Z,13Z,16Z,19Z)-docosahexaenoyl-CoA + H2O -> CoA + DHA + H+  (cytosol)
   Genes: ACOT7 or ACOT2 or BAAT or ACOT4 or ACOT1 or ACOT6
   KEGG R08180 Closed in the default model.

46. MAR00382, EC 3.1.2.2
   (11Z,14Z,17Z)-eicosatrienoyl-CoA + H2O -> (11Z,14Z,17Z)-eicosatrienoic acid + CoA + H+  (cytosol)
   Genes: ACOT7 or ACOT2 or BAAT or ACOT4 or ACOT1 or ACOT6
   KEGG R08192 Closed in the default model.

47. MAR00386, EC 3.1.2.2
   13,16,19-docosatrienoyl-CoA + H2O -> 13,16,19-docosatrienoic acid + CoA + H+  (cytosol)
   Genes: ACOT7 or ACOT2 or BAAT or ACOT4 or ACOT1 or ACOT6 Closed in the default model.

48. MAR00390, EC 3.1.2.2
   10,13,16,19-docosatetraenoyl-CoA + H2O -> 10,13,16,19-docosatetraenoic acid + CoA + H+  (cytosol)
   Genes: ACOT7 or ACOT2 or BAAT or ACOT4 or ACOT1 or ACOT6 Closed in the default model.

49. MAR00394, EC 3.1.2.2
   12,15,18,21-tetracosatetraenoyl-CoA + H2O -> 12,15,18,21-tetracosatetraenoic acid + CoA + H+  (cytosol)
   Genes: ACOT7 or ACOT2 or BAAT or ACOT4 or ACOT1 or ACOT6 Closed in the default model.

50. MAR00398, EC 3.1.2.2
   H2O + linoleoyl-CoA -> CoA + H+ + linoleate  (cytosol)
   Genes: ACOT7 or ACOT2 or BAAT or ACOT4 or ACOT1 or ACOT6
   KEGG R08177 Closed in the default model.

51. MAR00402, EC 3.1.2.2
   gamma-linolenoyl-CoA + H2O -> CoA + gamma-linolenate + H+  (cytosol)
   Genes: ACOT7 or ACOT2 or BAAT or ACOT4 or ACOT1 or ACOT6
   KEGG R08181 Closed in the default model.

52. MAR00406, EC 3.1.2.2
   dihomo-gamma-linolenoyl-CoA + H2O -> CoA + dihomo-gamma-linolenate + H+  (cytosol)
   Genes: ACOT7 or ACOT2 or BAAT or ACOT4 or ACOT1 or ACOT6
   KEGG R08182 Closed in the default model.

53. MAR00410, EC 3.1.2.2
   arachidonyl-CoA + H2O -> arachidonate + CoA + H+  (cytosol)
   Genes: ACOT7 or ACOT2 or BAAT or ACOT4 or ACOT1 or ACOT6
   KEGG R08183 Closed in the default model.

54. MAR00414, EC 3.1.2.2
   (7Z,10Z,13Z,16Z)-docosatetraenoyl-CoA + H2O -> adrenic acid + CoA + H+  (cytosol)
   Genes: ACOT7 or ACOT2 or BAAT or ACOT4 or ACOT1 or ACOT6
   KEGG R08191 Closed in the default model.

55. MAR00418, EC 3.1.2.2
   (9Z,12Z,15Z,18Z)-tetracosatetraenoyl-CoA + H2O -> (9Z,12Z,15Z,18Z)-TTA + CoA + H+  (cytosol)
   Genes: ACOT7 or ACOT2 or BAAT or ACOT4 or ACOT1 or ACOT6 Closed in the default model.

56. MAR00422, EC 3.1.2.2
   (6Z,9Z,12Z,15Z,18Z)-tetracosapentaenoyl-CoA + H2O -> (6Z,9Z,12Z,15Z,18Z)-TPA + CoA + H+  (cytosol)
   Genes: ACOT7 or ACOT2 or BAAT or ACOT4 or ACOT1 or ACOT6 Closed in the default model.

57. MAR00426, EC 3.1.2.2
   (4Z,7Z,10Z,13Z,16Z)-docosapentaenoyl-CoA + H2O -> (4Z,7Z,10Z,13Z,16Z)-DPA + CoA + H+  (cytosol)
   Genes: ACOT7 or ACOT2 or BAAT or ACOT4 or ACOT1 or ACOT6 Closed in the default model.

58. MAR00430, EC 3.1.2.2
   (11Z,14Z)-eicosadienoyl-CoA + H2O -> (11Z,14Z)-eicosadienoic acid + CoA + H+  (cytosol)
   Genes: ACOT7 or ACOT2 or BAAT or ACOT4 or ACOT1 or ACOT6
   KEGG R08190 Closed in the default model.

59. MAR00434, EC 3.1.2.2
   (13Z,16Z)-docosadienoyl-CoA + H2O -> (13Z,16Z)-docosadienoic acid + CoA + H+  (cytosol)
   Genes: ACOT7 or ACOT2 or BAAT or ACOT4 or ACOT1 or ACOT6
   KEGG R08273 Closed in the default model.

60. MAR00438, EC 3.1.2.2
   10,13,16-docosatrienoyl-CoA + H2O -> 10,13,16-docosatriynoic acid + CoA + H+  (cytosol)
   Genes: ACOT7 or ACOT2 or BAAT or ACOT4 or ACOT1 or ACOT6 Closed in the default model.

61. MAR03475, EC 3.1.2.27
   acetyl-CoA + H2O -> acetate + CoA + H+  (peroxisome)
   Genes: ACOT8
   Evidence: PMID 10092594, 16756494
   Rhea 20290, 20289; KEGG R00227; MetaNetX MNXR95363 Closed in the default model.

62. MAR03477
   formyl-CoA + H2O -> CoA + formate + H+  (cytosol)
   Evidence: PMID 9166898
   Rhea 19742, 19741; KEGG R00521; MetaNetX MNXR99473

Genes: ACOT7, ACOT2, ACOT9, BAAT, ACOT4, ACOT1, ACOT6, ACOT8